One subsystem of AGORA2 Lactococcus garvieae I113, a genome-scale metabolic model of Lactococcus garvieae I113, version 2.01: 8 reactions and 10 genes.
Reactions are grouped by the subsystem they have in other AGORA2 strains.

1. Alanyl Aminopeptidase (Cys-Gly), EC 3.4.11.1, 3.4.11.2, 3.4.11.23, 3.4.13.-, 3.4.13.18
   L-cysteinylglycine + H2O -> L-cysteine + Glycine  (cytoplasm)
   Genes: WP_017368520.1 or C267_RS0100315 or C267_RS0100670

2. Gamma-Glutamylcysteine Synthetase, EC 6.3.2.2
   ATP + L-cysteine + L-glutamate -> ADP + gamma-L-Glutamyl-L-cysteine + H+ + phosphate  (cytoplasm)
   Genes: C267_RS0104955

3. Glutathione Synthetase, EC 6.3.2.3
   ATP + gamma-L-Glutamyl-L-cysteine + Glycine -> ADP + Reduced glutathione + H+ + phosphate  (cytoplasm)
   Genes: C267_RS0104955

4. glutathione:NADP+ oxidoreductase (CoA-acylating)
   CoA + Reduced glutathione + NADP+ <-> CoA-glutathione + NADPH  (cytoplasm)
   Genes: WP_017369292.1 or C267_RS0104815

5. Glutathione: 15-HPETE oxidoreductase
   15(S)-HPETE(1-) + 2 Reduced glutathione <-> Oxidized glutathione + H2O + (15S)-15-Hydroxy-5,8,11-cis-13-trans-eicosatetraenoate  (cytoplasm)
   Genes: WP_017369281.1

6. glutathione disulfide reductase, EC 1.8.1.7
   2 Reduced glutathione + NADP+ <-> Oxidized glutathione + H+ + NADPH  (cytoplasm)
   Genes: WP_017369347.1

7. Glutathione Peroxidase, EC 1.11.1.9
   2 Reduced glutathione + Hydrogen peroxide -> Oxidized glutathione + 2 H2O  (cytoplasm)
   Genes: WP_017369281.1 or WP_017369281.1

8. trypanothione:hydroperoxide oxidoreductase
   N1,N8-Bis(glutathionyl)spermidine + Hydroperoxide <-> H2O + ROH + Trypanothione disulfide  (cytoplasm)
   Genes: WP_017370383.1 or WP_017370399.1

Subsystem: Glutathione metabolism